One subsystem of ecModel (SysBioChalmers/EnzymeConstrained_humanModels), a genome-scale metabolic model of Homo sapiens: 29 reactions and 11 genes.

reaction | equation | compartment | EC | gene rule | PMID
(arm) | linoleoyl-CoA + O2 => pmet_HMR_3301 | peroxisome | - | ACOX3 or ACOX1 | -
(No1) | 12.8601 prot_O15254 [extracellular] + pmet_HMR_3301 [peroxisome] => H2O2 [peroxisome] + trans,cis,cis-2,9,12-octadecatrienoyl-CoA [peroxisome] | several | - | ACOX3 | -
(No1) | H2O [peroxisome] + trans,cis,cis-2,9,12-octadecatrienoyl-CoA [peroxisome] + 1.5288e-07 prot_P40939 [extracellular] + 1.5288e-07 prot_Q08426 [extracellular] + 1.5288e-07 prot_O75521 [extracellular] + 1.5288e-07 prot_P42126 [extracellular] => (3S)-3-hydroxylinoleoyl-CoA [peroxisome] | several | - | HADHA and EHHADH and ECI1 and ECI2 | -
(No1) | (3S)-3-hydroxylinoleoyl-CoA [peroxisome] + NAD+ [peroxisome] + 1.5288e-07 prot_Q08426 [extracellular] + 1.5288e-07 prot_P09110 [extracellular] + 1.5288e-07 prot_P51659 [extracellular] => 3-oxolinoleoyl-CoA [peroxisome] + H+ [peroxisome] + NADH [peroxisome] | several | - | ACAA1 and EHHADH and HSD17B4 | -
(No1) | 3-oxolinoleoyl-CoA [peroxisome] + CoA [peroxisome] + 1.8769e-05 prot_P09110 [extracellular] + 1.8769e-05 prot_Q9ULV0 [extracellular] => acetyl-CoA [peroxisome] + cis,cis-palmito-7,10-dienoyl-CoA [peroxisome] | several | - | ACAA1 and MYO5B | -
(arm) | cis,cis-palmito-7,10-dienoyl-CoA + O2 => pmet_HMR_3306 | peroxisome | - | ACOX3 or ACOX1 | -
(No1) | 12.8601 prot_O15254 [extracellular] + pmet_HMR_3306 [peroxisome] => H2O2 [peroxisome] + trans,cis,cis-2,7,10-hexadecatrienoyl-CoA [peroxisome] | several | - | ACOX3 | -
(No1) | H2O [peroxisome] + trans,cis,cis-2,7,10-hexadecatrienoyl-CoA [peroxisome] + 1.5288e-07 prot_P40939 [extracellular] + 1.5288e-07 prot_Q08426 [extracellular] + 1.5288e-07 prot_O75521 [extracellular] + 1.5288e-07 prot_P42126 [extracellular] => (3S)-3-hydroxy-cis,cis-palmito-7,10-dienoyl-CoA [peroxisome] | several | - | HADHA and EHHADH and ECI1 and ECI2 | -
(No1) | (3S)-3-hydroxy-cis,cis-palmito-7,10-dienoyl-CoA [peroxisome] + NAD+ [peroxisome] + 1.5288e-07 prot_Q08426 [extracellular] + 1.5288e-07 prot_P09110 [extracellular] + 1.5288e-07 prot_P51659 [extracellular] => 3-oxo-cis,cis-7,10-hexadecadienoyl-CoA [peroxisome] + H+ [peroxisome] + NADH [peroxisome] | several | - | ACAA1 and EHHADH and HSD17B4 | -
(No1) | 3-oxo-cis,cis-7,10-hexadecadienoyl-CoA [peroxisome] + CoA [peroxisome] + 1.8769e-05 prot_P09110 [extracellular] + 1.8769e-05 prot_Q9ULV0 [extracellular] => acetyl-CoA [peroxisome] + cis,cis-myristo-5,8-dienoyl-CoA [peroxisome] | several | - | ACAA1 and MYO5B | -
(arm) | cis,cis-myristo-5,8-dienoyl-CoA + O2 => pmet_HMR_3311 | peroxisome | - | ACOX3 or ACOX1 | -
(No1) | 12.8601 prot_O15254 [extracellular] + pmet_HMR_3311 [peroxisome] => H2O2 [peroxisome] + trans-2-cis,cis-5,8-tetradecatrienoyl-CoA [peroxisome] | several | - | ACOX3 | -
(No1) | H2O [peroxisome] + trans-2-cis,cis-5,8-tetradecatrienoyl-CoA [peroxisome] + 1.5288e-07 prot_P40939 [extracellular] + 1.5288e-07 prot_Q08426 [extracellular] + 1.5288e-07 prot_O75521 [extracellular] + 1.5288e-07 prot_P42126 [extracellular] => 3(S)-hydroxy-(5Z,8Z)-tetradecadienoyl-CoA [peroxisome] | several | - | HADHA and EHHADH and ECI1 and ECI2 | -
(No1) | 3(S)-hydroxy-(5Z,8Z)-tetradecadienoyl-CoA [peroxisome] + NAD+ [peroxisome] + 1.5288e-07 prot_Q08426 [extracellular] + 1.5288e-07 prot_P09110 [extracellular] + 1.5288e-07 prot_P51659 [extracellular] => 3-oxo-cis,cis-5,8-tetradecadienoyl-CoA [peroxisome] + H+ [peroxisome] + NADH [peroxisome] | several | - | ACAA1 and EHHADH and HSD17B4 | -
(No1) | 3-oxo-cis,cis-5,8-tetradecadienoyl-CoA [peroxisome] + CoA [peroxisome] + 1.8769e-05 prot_P09110 [extracellular] + 1.8769e-05 prot_Q9ULV0 [extracellular] => acetyl-CoA [peroxisome] + cis,cis-3,6-dodecadienoyl-CoA [peroxisome] | several | - | ACAA1 and MYO5B | -
(No1) | cis,cis-3,6-dodecadienoyl-CoA [peroxisome] + O2 [peroxisome] + 1.5288e-07 prot_P40939 [extracellular] + 1.5288e-07 prot_Q08426 [extracellular] + 1.5288e-07 prot_O75521 [extracellular] + 1.5288e-07 prot_P42126 [extracellular] => H2O2 [peroxisome] + trans,cis-lauro-2,6-dienoyl-CoA [peroxisome] | several | - | HADHA and EHHADH and ECI1 and ECI2 | -
(No1) | H2O [peroxisome] + trans,cis-lauro-2,6-dienoyl-CoA [peroxisome] + 1.5288e-07 prot_P40939 [extracellular] + 1.5288e-07 prot_Q08426 [extracellular] + 1.5288e-07 prot_O75521 [extracellular] + 1.5288e-07 prot_P42126 [extracellular] => (3S)-3-hydroxydodec-cis-6-enoyl-CoA [peroxisome] | several | - | HADHA and EHHADH and ECI1 and ECI2 | -
(No1) | (3S)-3-hydroxydodec-cis-6-enoyl-CoA [peroxisome] + NAD+ [peroxisome] + 1.5288e-07 prot_Q08426 [extracellular] + 1.5288e-07 prot_P09110 [extracellular] + 1.5288e-07 prot_P51659 [extracellular] => 3-oxolaur-6-cis-enoyl-CoA [peroxisome] + H+ [peroxisome] + NADH [peroxisome] | several | - | ACAA1 and EHHADH and HSD17B4 | -
(No2) | 12.8601 prot_Q15067 [extracellular] + pmet_HMR_3311 [peroxisome] => H2O2 [peroxisome] + trans-2-cis,cis-5,8-tetradecatrienoyl-CoA [peroxisome] | several | - | ACOX1 | -
(No2) | 12.8601 prot_Q15067 [extracellular] + pmet_HMR_3306 [peroxisome] => H2O2 [peroxisome] + trans,cis,cis-2,7,10-hexadecatrienoyl-CoA [peroxisome] | several | - | ACOX1 | -
(No2) | 12.8601 prot_Q15067 [extracellular] + pmet_HMR_3301 [peroxisome] => H2O2 [peroxisome] + trans,cis,cis-2,9,12-octadecatrienoyl-CoA [peroxisome] | several | - | ACOX1 | -
(arm) | 4-cis-decenoyl-CoA => pmet_HMR_3321 | peroxisome | - | ACOX3 or ACOX1 | -
(No1) | 12.8601 prot_O15254 [extracellular] + pmet_HMR_3321 [peroxisome] => 2-trans-4-cis-decadienoyl-CoA [peroxisome] + 2 H+ [peroxisome] | several | - | ACOX3 | -
(arm) | 2-trans-4-cis-decadienoyl-CoA + NAD+ => pmet_HMR_3322 | peroxisome | - | DECR1 or DECR2 | -
(No1) | 6.4094e-05 prot_Q16698 [extracellular] + pmet_HMR_3322 [peroxisome] => H+ [peroxisome] + NADH [peroxisome] + trans-3-decenoyl-CoA [peroxisome] | several | - | DECR1 | -
(reversible) (No1) | trans-3-decenoyl-CoA [peroxisome] + 1.5288e-07 prot_P40939 [extracellular] + 1.5288e-07 prot_Q08426 [extracellular] + 1.5288e-07 prot_O75521 [extracellular] + 1.5288e-07 prot_P42126 [extracellular] => (2E)-decenoyl-CoA [peroxisome] | several | - | HADHA and EHHADH and ECI1 and ECI2 | -
(No1) | (2E)-decenoyl-CoA [peroxisome] + 1.5288e-07 prot_P40939 [extracellular] + 1.5288e-07 prot_Q08426 [extracellular] + 1.5288e-07 prot_O75521 [extracellular] + 1.5288e-07 prot_P42126 [extracellular] => trans-3-decenoyl-CoA [peroxisome] | several | - | HADHA and EHHADH and ECI1 and ECI2 | -
(No2) | 6.4094e-05 prot_Q9NUI1 [extracellular] + pmet_HMR_3322 [peroxisome] => H+ [peroxisome] + NADH [peroxisome] + trans-3-decenoyl-CoA [peroxisome] | several | - | DECR2 | -
(No2) | 12.8601 prot_Q15067 [extracellular] + pmet_HMR_3321 [peroxisome] => 2-trans-4-cis-decadienoyl-CoA [peroxisome] + 2 H+ [peroxisome] | several | - | ACOX1 | -

Subsystem: Beta oxidation of di-unsaturated fatty acids (n-6) (peroxisomal)